Transport, periplasmatic in Escherichia coli 96 154 (part 5 of 6)
Subsystem of AGORA2 Escherichia coli 96 154, a genome-scale metabolic model of Escherichia coli 96 154, version 2.01. It holds 1158 reactions.

772. D-Mannitol diffusion extracellular to periplasm (MNLtex)
   D-Mannitol [extracellular space] <-> D-Mannitol [periplasm]

773. mannitol transport via PEP:Pyr PTS, periplasmatic (MNLptspp)
   D-Mannitol [periplasm] + Phosphoenolpyruvate [cytosol] -> D-Mannitol 1-phosphate [cytosol] + Pyruvate [cytosol]

774. 3-(n-Morpholino)Propanesulfonic Acid diffusion extracellular to periplasm (MOPStex)
   3-(n-Morpholino)Propanesulfonic Acid [extracellular space] <-> 3-(n-Morpholino)Propanesulfonic Acid [periplasm]

775. MOPS transport via ABC system, periplasmatic (MOPSabcpp)
   ATP [cytosol] + H2O [cytosol] + 3-(n-Morpholino)Propanesulfonic Acid [periplasm] -> ADP [cytosol] + H+ [cytosol] + 3-(n-Morpholino)Propanesulfonic Acid [cytosol] + phosphate [cytosol]

776. Menaquinone 7 secretion, periplasmatic (MQN7tepp)
   Menaquinone 7 [cytosol] -> Menaquinone 7 [periplasm]

777. Menaquinone 7 diffusion extracellular to periplasm (MQN7tex)
   Menaquinone 7 [extracellular space] <-> Menaquinone 7 [periplasm]

778. Morphine 3-Glucuronide diffusion extracellular to periplasm (MRPHN_3GLCtex)
   Morphine 3-Glucuronide [extracellular space] <-> Morphine 3-Glucuronide [periplasm]

779. Glucuronate transport in via proton symport Morphine 3-Glucuronide, periplasmatic (MRPHN_3GLCt2pp)
   H+ [periplasm] + Morphine 3-Glucuronide [periplasm] -> H+ [cytosol] + Morphine 3-Glucuronide [cytosol]

780. Morphine 6-Glucuronide diffusion extracellular to periplasm (MRPHN_6GLCtex)
   Morphine 6-Glucuronide [extracellular space] <-> Morphine 6-Glucuronide [periplasm]

781. Glucuronate transport in via proton symport Morphine 6-Glucuronide, periplasmatic (MRPHN_6GLCt2pp)
   H+ [periplasm] + Morphine 6-Glucuronide [periplasm] -> H+ [cytosol] + Morphine 6-Glucuronide [cytosol]

782. beta-glucuronidase reaction product export Morphine, periplasmatic (MRPHNtepp)
   Morphine [cytosol] -> Morphine [periplasm]

783. Morphine diffusion extracellular to periplasm (MRPHNtex)
   Morphine [extracellular space] <-> Morphine [periplasm]

784. methanesulfonate diffusion extracellular to periplasm (MSO3tex)
   methanesulfonate [extracellular space] <-> methanesulfonate [periplasm]

785. methanesulfonate transport via ABC system (periplasm), periplasmatic (MSO3abcpp)
   ATP [cytosol] + H2O [cytosol] + methanesulfonate [periplasm] -> ADP [cytosol] + H+ [cytosol] + methanesulfonate [cytosol] + phosphate [cytosol]

786. Transport of Thf, Extracellular , periplasmatic (MTHFTepp)
   5-Methyltetrahydrofolate [cytosol] -> 5-Methyltetrahydrofolate [periplasm]

787. Metronidazole Beta-D-Glucuronide diffusion extracellular to periplasm (MTZ_GLCtex)
   Metronidazole Beta-D-Glucuronide [extracellular space] <-> Metronidazole Beta-D-Glucuronide [periplasm]

788. Glucuronate transport in via proton symport Metronidazole Beta-D-Glucuronide, periplasmatic (MTZ_GLCt2pp)
   H+ [periplasm] + Metronidazole Beta-D-Glucuronide [periplasm] -> H+ [cytosol] + Metronidazole Beta-D-Glucuronide [cytosol]

789. beta-glucuronidase reaction product export Metronidazole, periplasmatic (MTZtepp)
   Metronidazole [cytosol] -> Metronidazole [periplasm]

790. Metronidazole diffusion extracellular to periplasm (MTZtex)
   Metronidazole [extracellular space] <-> Metronidazole [periplasm]

791. Sodium diffusion extracellular to periplasm (NA1tex)
   Sodium [extracellular space] <-> Sodium [periplasm]

792. Nicotinic acid transport by proton symport reversible, periplasmatic (NACt2rpp)
   H+ [cytosol] + Nicotinate [cytosol] <-> H+ [periplasm] + Nicotinate [periplasm]

793. Nicotinate diffusion extracellular to periplasm (NACtex)
   Nicotinate [extracellular space] <-> Nicotinate [periplasm]

794. Sodium Proton Antiporter (H:Na Is 1:1), periplasmatic (NAt3_1pp)
   H+ [periplasm] + Sodium [cytosol] <-> H+ [cytosol] + Sodium [periplasm]

795. Nicotinamide transport by proton symport reversible, periplasmatic (NCAMt2rpp)
   H+ [cytosol] + Nicotinamide [cytosol] <-> H+ [periplasm] + Nicotinamide [periplasm]

796. Nicotinamide diffusion extracellular to periplasm (NCAMtex)
   Nicotinamide [extracellular space] <-> Nicotinamide [periplasm]

797. Nitrosochloramphenicol diffusion extracellular to periplasm (NCHLPHNCLtex)
   Nitrosochloramphenicol [extracellular space] <-> Nitrosochloramphenicol [periplasm]

798. Transport of Ammonium ion, periplasmatic (NH4tbpp)
   Ammonium [periplasm] <-> Ammonium [cytosol]

799. Ammonium diffusion extracellular to periplasm (NH4tex)
   Ammonium [extracellular space] <-> Ammonium [periplasm]

800. NMN diffusion extracellular to periplasm (NMNtex)
   NMN [extracellular space] <-> NMN [periplasm]

801. NMN permease, periplasmatic (NMNPpp)
   NMN [periplasm] -> NMN [cytosol]

802. Nitrite diffusion extracellular to periplasm (NO2tex)
   Nitrite [extracellular space] <-> Nitrite [periplasm]

803. nitrite transport in via proton symport, irreversible, periplasmatic (NO2t2pp)
   H+ [periplasm] + Nitrite [periplasm] -> H+ [cytosol] + Nitrite [cytosol]

804. nitrate transport in via nitrite antiport, periplasmatic (NO3t7pp)
   Nitrite [cytosol] + Nitrate [periplasm] -> Nitrite [periplasm] + Nitrate [cytosol]

805. Nitrate diffusion extracellular to periplasm (NO3tex)
   Nitrate [extracellular space] <-> Nitrate [periplasm]

806. nitrate transport via ABC system, periplasmatic (NO3abcpp), EC 3.6.3.26
   ATP [cytosol] + H2O [cytosol] + Nitrate [periplasm] -> ADP [cytosol] + H+ [cytosol] + Nitrate [cytosol] + phosphate [cytosol]

807. nitrate transport in via proton symport, periplasmatic (NO3t2pp)
   H+ [periplasm] + Nitrate [periplasm] -> H+ [cytosol] + Nitrate [cytosol]

808. Nisoldipine (M5) Glucuronide diffusion extracellular to periplasm (NSLDP_M5_GLCtex)
   Nisoldipine (M5) Glucuronide [extracellular space] <-> Nisoldipine (M5) Glucuronide [periplasm]

809. Glucuronate transport in via proton symport Nisoldipine (M5) Glucuronide, periplasmatic (NSLDP_M5_GLCt2pp)
   H+ [periplasm] + Nisoldipine (M5) Glucuronide [periplasm] -> H+ [cytosol] + Nisoldipine (M5) Glucuronide [cytosol]

810. beta-glucuronidase reaction product export Nisoldipine (M5), periplasmatic (NSLDP_M5tepp)
   Nisoldipine (M5) [cytosol] -> Nisoldipine (M5) [periplasm]

811. Nisoldipine (M5) diffusion extracellular to periplasm (NSLDP_M5tex)
   Nisoldipine (M5) [extracellular space] <-> Nisoldipine (M5) [periplasm]

812. Norverapamil Glucuronide diffusion extracellular to periplasm (NVERP_GLCtex)
   Norverapamil Glucuronide [extracellular space] <-> Norverapamil Glucuronide [periplasm]

813. Glucuronate transport in via proton symport Norverapamil Glucuronide, periplasmatic (NVERP_GLCt2pp)
   H+ [periplasm] + Norverapamil Glucuronide [periplasm] -> H+ [cytosol] + Norverapamil Glucuronide [cytosol]

814. Norverapamil diffusion extracellular to periplasm (NVERPtex)
   Norverapamil [extracellular space] <-> Norverapamil [periplasm]

815. Nitrazepam, Benzalin, Neozepam diffusion extracellular to periplasm (NZPtex)
   Nitrazepam, Benzalin, Neozepam [extracellular space] <-> Nitrazepam, Benzalin, Neozepam [periplasm]

816. N-Hydroxylated Phenacetin Glucuronide diffusion extracellular to periplasm (N_OH_PHTN_GLCtex)
   N-Hydroxylated Phenacetin Glucuronide [extracellular space] <-> N-Hydroxylated Phenacetin Glucuronide [periplasm]

817. Glucuronate transport in via proton symport N-Hydroxylated Phenacetin Glucuronide, periplasmatic (N_OH_PHTN_GLCt2pp)
   N-Hydroxylated Phenacetin Glucuronide [periplasm] + H+ [periplasm] -> N-Hydroxylated Phenacetin Glucuronide [cytosol] + H+ [cytosol]

818. beta-glucuronidase reaction product export N-Hydroxylated Phenacetin, periplasmatic (N_OH_PHTNtepp)
   N-Hydroxylated Phenacetin [cytosol] -> N-Hydroxylated Phenacetin [periplasm]

819. N-Hydroxylated Phenacetin diffusion extracellular to periplasm (N_OH_PHTNtex)
   N-Hydroxylated Phenacetin [extracellular space] <-> N-Hydroxylated Phenacetin [periplasm]

820. O2 transport in via diffusion, periplasmatic (O2t5ipp)
   O2 [periplasm] -> O2 [cytosol]

821. O2 diffusion extracellular to periplasm (O2tex)
   O2 [extracellular space] <-> O2 [periplasm]

822. octadecanoate (n-C18:0) diffusion extracellular to periplasm (OCDCAtex)
   octadecanoate (n-C18:0) [extracellular space] <-> octadecanoate (n-C18:0) [periplasm]

823. Octadecanoate transport via proton symport, periplasmatic (OCDCAt2pp)
   H+ [periplasm] + octadecanoate (n-C18:0) [periplasm] -> H+ [cytosol] + octadecanoate (n-C18:0) [cytosol]

824. O-Desmethylepigalantamine Glucuronide diffusion extracellular to periplasm (ODSM_EGLTMN_GLCtex)
   O-Desmethylepigalantamine Glucuronide [extracellular space] <-> O-Desmethylepigalantamine Glucuronide [periplasm]

825. Glucuronate transport in via proton symport O-Desmethylepigalantamine Glucuronide, periplasmatic (ODSM_EGLTMN_GLCt2pp)
   H+ [periplasm] + O-Desmethylepigalantamine Glucuronide [periplasm] -> H+ [cytosol] + O-Desmethylepigalantamine Glucuronide [cytosol]

826. beta-glucuronidase reaction product export O-Desmethylepigalantamine, periplasmatic (ODSM_EGLTMNtepp)
   O-Desmethylepigalantamine [cytosol] -> O-Desmethylepigalantamine [periplasm]

827. O-Desmethylepigalantamine diffusion extracellular to periplasm (ODSM_EGLTMNtex)
   O-Desmethylepigalantamine [extracellular space] <-> O-Desmethylepigalantamine [periplasm]

828. O-Desmethylgalantamine Glucuronide diffusion extracellular to periplasm (ODSM_GLTMN_GLCtex)
   O-Desmethylgalantamine Glucuronide [extracellular space] <-> O-Desmethylgalantamine Glucuronide [periplasm]

829. Glucuronate transport in via proton symport O-Desmethylgalantamine Glucuronide, periplasmatic (ODSM_GLTMN_GLCt2pp)
   H+ [periplasm] + O-Desmethylgalantamine Glucuronide [periplasm] -> H+ [cytosol] + O-Desmethylgalantamine Glucuronide [cytosol]

830. beta-glucuronidase reaction product export O-Desmethylgalantamine, periplasmatic (ODSM_GLTMNtepp)
   O-Desmethylgalantamine [cytosol] -> O-Desmethylgalantamine [periplasm]

831. O-Desmethylgalantamine diffusion extracellular to periplasm (ODSM_GLTMNtex)
   O-Desmethylgalantamine [extracellular space] <-> O-Desmethylgalantamine [periplasm]

832. Etravarine Monohydroxylated Glucuronide (M7) diffusion extracellular to periplasm (OH_ETR_GLCtex)
   Etravarine Monohydroxylated Glucuronide (M7) [extracellular space] <-> Etravarine Monohydroxylated Glucuronide (M7) [periplasm]

833. Glucuronate transport in via proton symport Etravarine Monohydroxylated Glucuronide (M7), periplasmatic (OH_ETR_GLCt2pp)
   H+ [periplasm] + Etravarine Monohydroxylated Glucuronide (M7) [periplasm] -> H+ [cytosol] + Etravarine Monohydroxylated Glucuronide (M7) [cytosol]

834. beta-glucuronidase reaction product export Etravarine Monohydroxylated (M1  M2  M3), periplasmatic (OH_ETRtepp)
   Etravarine Monohydroxylated (M1, M2, M3) [cytosol] -> Etravarine Monohydroxylated (M1, M2, M3) [periplasm]

835. Etravarine Monohydroxylated (M1, M2, M3) diffusion extracellular to periplasm (OH_ETRtex)
   Etravarine Monohydroxylated (M1, M2, M3) [extracellular space] <-> Etravarine Monohydroxylated (M1, M2, M3) [periplasm]

836. Phenobarbital O-Glucuronide diffusion extracellular to periplasm (OH_PBL_GLCtex)
   Phenobarbital O-Glucuronide [extracellular space] <-> Phenobarbital O-Glucuronide [periplasm]

837. Glucuronate transport in via proton symport Phenobarbital O-Glucuronide, periplasmatic (OH_PBL_GLCt2pp)
   H+ [periplasm] + Phenobarbital O-Glucuronide [periplasm] -> H+ [cytosol] + Phenobarbital O-Glucuronide [cytosol]

838. beta-glucuronidase reaction product export P-Hydroxyphenobarbital, periplasmatic (OH_PBLtepp)
   P-Hydroxyphenobarbital [cytosol] -> P-Hydroxyphenobarbital [periplasm]

839. P-Hydroxyphenobarbital diffusion extracellular to periplasm (OH_PBLtex)
   P-Hydroxyphenobarbital [extracellular space] <-> P-Hydroxyphenobarbital [periplasm]

840. Oxalate secretion by diffusion, periplasmatic (OXAtepp)
   oxalate(2-) [cytosol] -> oxalate(2-) [periplasm]

841. oxalate(2-) diffusion extracellular to periplasm (OXAtex)
   oxalate(2-) [extracellular space] <-> oxalate(2-) [periplasm]

842. phenylacetate diffusion extracellular to periplasm (PACtex)
   phenylacetate [extracellular space] <-> phenylacetate [periplasm]

843. phenylacetate transport in via proton symporter, periplasmatic (PACt2rpp)
   H+ [periplasm] + phenylacetate [periplasm] <-> H+ [cytosol] + phenylacetate [cytosol]

844. Lead diffusion extracellular to periplasm (PBtex)
   Lead [extracellular space] <-> Lead [periplasm]

845. Lead (Pb+2) ABC transporter, periplasmatic (PBtpp)
   ATP [cytosol] + H2O [cytosol] + Lead [cytosol] -> ADP [cytosol] + H+ [cytosol] + Lead [periplasm] + phosphate [cytosol]

846. p-Cresol diffusion extracellular to periplasm (PCRESOLtex)
   p-Cresol [extracellular space] <-> p-Cresol [periplasm]

847. p-cresol transport via proton symport, periplasmatic (PCRESOLt2rpp)
   H+ [periplasm] + p-Cresol [periplasm] <-> H+ [cytosol] + p-Cresol [cytosol]

848. Protoheme diffusion extracellular to periplasm (PHEMEtex)
   Protoheme [extracellular space] <-> Protoheme [periplasm]

849. Heme transport via ABC system, periplasmatic (HEMEtipp)
   ATP [cytosol] + H2O [cytosol] + Protoheme [periplasm] -> ADP [cytosol] + H+ [cytosol] + Protoheme [cytosol] + phosphate [cytosol]

850. L-phenylalanine diffusion extracellular to periplasm (PHE_Ltex)
   L-phenylalanine [extracellular space] <-> L-phenylalanine [periplasm]

851. L-phenylalanine transport via proton symport, periplasmatic (PHEt2pp)
   H+ [periplasm] + L-phenylalanine [periplasm] -> H+ [cytosol] + L-phenylalanine [cytosol]

852. Transport of L-Phenylalanine  via Diffusion, periplasmatic (PHEtecpp)
   L-phenylalanine [periplasm] <-> L-phenylalanine [cytosol]

853. 3-(3-Hydroxyphenyl)Propionate Glucuronide diffusion extracellular to periplasm (PHPPA_GLCtex)
   3-(3-Hydroxyphenyl)Propionate Glucuronide [extracellular space] <-> 3-(3-Hydroxyphenyl)Propionate Glucuronide [periplasm]

854. Glucuronate transport in via proton symport 3-(3-Hydroxyphenyl)Propionate Glucuronide, periplasmatic (PHPPA_GLCt2pp)
   H+ [periplasm] + 3-(3-Hydroxyphenyl)Propionate Glucuronide [periplasm] -> H+ [cytosol] + 3-(3-Hydroxyphenyl)Propionate Glucuronide [cytosol]

855. beta-glucuronidase reaction product export 3-(3-hydroxyphenyl)propionate, periplasmatic (PHPPAtepp)
   p-hydroxyphenylpropionic acid [cytosol] -> p-hydroxyphenylpropionic acid [periplasm]

856. p-hydroxyphenylpropionic acid diffusion extracellular to periplasm (PHPPAtex)
   p-hydroxyphenylpropionic acid [extracellular space] <-> p-hydroxyphenylpropionic acid [periplasm]

857. Phenacetin Glucuronide diffusion extracellular to periplasm (PHTN_GLCtex)
   Phenacetin Glucuronide [extracellular space] <-> Phenacetin Glucuronide [periplasm]

858. Glucuronate transport in via proton symport Phenacetin Glucuronide, periplasmatic (PHTN_GLCt2pp)
   H+ [periplasm] + Phenacetin Glucuronide [periplasm] -> H+ [cytosol] + Phenacetin Glucuronide [cytosol]

859. Pimelate diffusion extracellular to periplasm (PIMEtex)
   Pimelate [extracellular space] <-> Pimelate [periplasm]

860. pimelate transport via diffusion, reversible, periplasmatic (PIMEtrpp)
   Pimelate [periplasm] <-> Pimelate [cytosol]

861. phosphate transport via ABC system, periplasmatic (PIabcpp)
   ATP [cytosol] + H2O [cytosol] + phosphate [periplasm] -> ADP [cytosol] + H+ [cytosol] + 2 phosphate [cytosol]

862. PIt6b irreversible, periplasmatic (PIt6bipp)
   H+ [periplasm] + phosphate [periplasm] -> H+ [cytosol] + phosphate [cytosol]

863. PIt7ir, periplasmatic (PIt7irpp)
   3 Sodium [periplasm] + phosphate [periplasm] -> 3 Sodium [cytosol] + phosphate [cytosol]

864. hydrogenphosphate diffusion extracellular to periplasm (PItex)
   phosphate [extracellular space] <-> phosphate [periplasm]

865. (R)-Pantothenate diffusion extracellular to periplasm (PNTO_Rtex)
   (R)-Pantothenate [extracellular space] <-> (R)-Pantothenate [periplasm]

866. Pantothenate sodium symporter, periplasmatic (PNTOt4pp)
   Sodium [periplasm] + (R)-Pantothenate [periplasm] -> Sodium [cytosol] + (R)-Pantothenate [cytosol]

867. Propionate transport via proton symport reversible, periplasmatic (PPAt2rpp)
   H+ [cytosol] + Propionate [cytosol] <-> H+ [periplasm] + Propionate [periplasm]

868. propionate diffusion extracellular to periplasm (PPAtex)
   Propionate [extracellular space] <-> Propionate [periplasm]

869. Diphosphate exporter, periplasmatic (PPItepp)
   Diphosphate [cytosol] -> Diphosphate [periplasm]

870. Diphosphate diffusion extracellular to periplasm (PPItex)
   Diphosphate [extracellular space] <-> Diphosphate [periplasm]

871. Phenylpropanoate diffusion extracellular to periplasm (PPPNtex)
   Phenylpropanoate [extracellular space] <-> Phenylpropanoate [periplasm]

872. 3-phenylpropionate transport via proton symport, reversible, periplasmatic (PPPNt2rpp)
   H+ [periplasm] + Phenylpropanoate [periplasm] <-> H+ [cytosol] + Phenylpropanoate [cytosol]

873. Probenecid Acyl Beta-D-Glucuronide diffusion extracellular to periplasm (PROB_GLCtex)
   Probenecid Acyl Beta-D-Glucuronide [extracellular space] <-> Probenecid Acyl Beta-D-Glucuronide [periplasm]

874. Glucuronate transport in via proton symport Probenecid Acyl Beta-D-Glucuronide, periplasmatic (PROB_GLCt2pp)
   H+ [periplasm] + Probenecid Acyl Beta-D-Glucuronide [periplasm] -> H+ [cytosol] + Probenecid Acyl Beta-D-Glucuronide [cytosol]

875. beta-glucuronidase reaction product export Probenecid, periplasmatic (PROBtepp)
   Probenecid [cytosol] -> Probenecid [periplasm]

876. Probenecid diffusion extracellular to periplasm (PROBtex)
   Probenecid [extracellular space] <-> Probenecid [periplasm]

877. Prontosil Glucuronide diffusion extracellular to periplasm (PRONT_GLCtex)
   Prontosil Glucuronide [extracellular space] <-> Prontosil Glucuronide [periplasm]

878. Glucuronate transport in via proton symport Prontosil Glucuronide, periplasmatic (PRONT_GLCt2pp)
   H+ [periplasm] + Prontosil Glucuronide [periplasm] -> H+ [cytosol] + Prontosil Glucuronide [cytosol]

879. beta-glucuronidase reaction product export Prontosil, periplasmatic (PRONTtepp)
   Prontosil [cytosol] -> Prontosil [periplasm]

880. Prontosil diffusion extracellular to periplasm (PRONTtex)
   Prontosil [extracellular space] <-> Prontosil [periplasm]

881. Propranolol Glucuronide diffusion extracellular to periplasm (PROPL_GLCtex)
   Propranolol Glucuronide [extracellular space] <-> Propranolol Glucuronide [periplasm]

882. Glucuronate transport in via proton symport Propranolol Glucuronide, periplasmatic (PROPL_GLCt2pp)
   H+ [periplasm] + Propranolol Glucuronide [periplasm] -> H+ [cytosol] + Propranolol Glucuronide [cytosol]

883. beta-glucuronidase reaction product export Propranolol, periplasmatic (PROPLtepp)
   Propranolol [cytosol] -> Propranolol [periplasm]

884. Propranolol diffusion extracellular to periplasm (PROPLtex)
   Propranolol [extracellular space] <-> Propranolol [periplasm]

885. L-proline diffusion extracellular to periplasm (PRO_Ltex)
   L-proline [extracellular space] <-> L-proline [periplasm]

886. Transport of Proline via Pat4, periplasmatic (PROPAT4tepp)
   L-proline [periplasm] <-> L-proline [cytosol]

887. L-proline transport via ABC system, periplasmatic (PROabcpp)
   ATP [cytosol] + H2O [cytosol] + L-proline [periplasm] -> ADP [cytosol] + H+ [cytosol] + phosphate [cytosol] + L-proline [cytosol]

888. L proline transport in via proton symport, periplasmatic (PROt2pp)
   H+ [periplasm] + L-proline [periplasm] -> H+ [cytosol] + L-proline [cytosol]

889. Na+/Proline-L Symporter, periplasmatic (PROt4pp)
   Sodium [periplasm] + L-proline [periplasm] -> Sodium [cytosol] + L-proline [cytosol]

890. Paroxetine Mii Glucuronide diffusion extracellular to periplasm (PRX_MII_GLCtex)
   Paroxetine Mii Glucuronide [extracellular space] <-> Paroxetine Mii Glucuronide [periplasm]

891. Glucuronate transport in via proton symport Paroxetine Mii Glucuronide, periplasmatic (PRX_MII_GLCt2pp)
   H+ [periplasm] + Paroxetine Mii Glucuronide [periplasm] -> H+ [cytosol] + Paroxetine Mii Glucuronide [cytosol]

892. beta-glucuronidase reaction product export Paroxetine Mii, periplasmatic (PRX_MIItepp)
   Paroxetine Mii [cytosol] -> Paroxetine Mii [periplasm]

893. Paroxetine Mii diffusion extracellular to periplasm (PRX_MIItex)
   Paroxetine Mii [extracellular space] <-> Paroxetine Mii [periplasm]

894. Paroxetine Mi Glucuronide diffusion extracellular to periplasm (PRX_MI_GLCtex)
   Paroxetine Mi Glucuronide [extracellular space] <-> Paroxetine Mi Glucuronide [periplasm]

895. Glucuronate transport in via proton symport Paroxetine Mi Glucuronide, periplasmatic (PRX_MI_GLCt2pp)
   H+ [periplasm] + Paroxetine Mi Glucuronide [periplasm] -> H+ [cytosol] + Paroxetine Mi Glucuronide [cytosol]

896. beta-glucuronidase reaction product export Paroxetine Mi, periplasmatic (PRX_MItepp)
   Paroxetine Mi [cytosol] -> Paroxetine Mi [periplasm]

897. Paroxetine Mi diffusion extracellular to periplasm (PRX_MItex)
   Paroxetine Mi [extracellular space] <-> Paroxetine Mi [periplasm]

898. pitavastatin-glucuronide diffusion extracellular to periplasm (PTVSTGLUCtex)
   pitavastatin-glucuronide [extracellular space] <-> pitavastatin-glucuronide [periplasm]

899. Glucuronate transport in via proton symport pitavastatin-glucuronide, periplasmatic (PTVSTGLUCt2pp)
   H+ [periplasm] + pitavastatin-glucuronide [periplasm] -> H+ [cytosol] + pitavastatin-glucuronide [cytosol]

900. beta-glucuronidase reaction product export pitavastatin, periplasmatic (PTVSTtepp)
   pitavastatin [cytosol] -> pitavastatin [periplasm]

901. pitavastatin diffusion extracellular to periplasm (PTVSTtex)
   pitavastatin [extracellular space] <-> pitavastatin [periplasm]

902. pravastatin glucuronide diffusion extracellular to periplasm (PVSGLUCtex)
   pravastatin glucuronide [extracellular space] <-> pravastatin glucuronide [periplasm]

903. Glucuronate transport in via proton symport pravastatin glucuronide, periplasmatic (PVSGLUCt2pp)
   H+ [periplasm] + pravastatin glucuronide [periplasm] -> H+ [cytosol] + pravastatin glucuronide [cytosol]

904. beta-glucuronidase reaction product export pravastatin, periplasmatic (PVStepp)
   pravastatin [cytosol] -> pravastatin [periplasm]

905. pravastatin diffusion extracellular to periplasm (PVStex)
   pravastatin [extracellular space] <-> pravastatin [periplasm]

906. Pyridoxamine diffusion extracellular to periplasm (PYDAMtex)
   Pyridoxamine [extracellular space] <-> Pyridoxamine [periplasm]

907. Pyridoxamine transport via ECF transporter, periplasmatic (PYDAMabcpp)
   ATP [cytosol] + H2O [cytosol] + Pyridoxamine [periplasm] -> ADP [cytosol] + H+ [cytosol] + phosphate [cytosol] + Pyridoxamine [cytosol]

908. Pyridoxine diffusion extracellular to periplasm (PYDXNtex)
   Pyridoxine [extracellular space] <-> Pyridoxine [periplasm]

909. Pyridoxine transport via ECF transporter, periplasmatic (PYDXNabcpp)
   ATP [cytosol] + H2O [cytosol] + Pyridoxine [periplasm] -> ADP [cytosol] + H+ [cytosol] + phosphate [cytosol] + Pyridoxine [cytosol]

910. Pyridoxal diffusion extracellular to periplasm (PYDXtex)
   Pyridoxal [extracellular space] <-> Pyridoxal [periplasm]

911. Pyridoxal transport via ECF transporter, periplasmatic (PYDXabcpp)
   ATP [cytosol] + H2O [cytosol] + Pyridoxal [periplasm] -> ADP [cytosol] + H+ [cytosol] + phosphate [cytosol] + Pyridoxal [cytosol]

912. Lactam N-Glucuronide Of R406 diffusion extracellular to periplasm (R406_GLCtex)
   Lactam N-Glucuronide Of R406 [extracellular space] <-> Lactam N-Glucuronide Of R406 [periplasm]

913. Glucuronate transport in via proton symport Lactam N-Glucuronide Of R406, periplasmatic (R406_GLCt2pp)
   H+ [periplasm] + Lactam N-Glucuronide Of R406 [periplasm] -> H+ [cytosol] + Lactam N-Glucuronide Of R406 [cytosol]

914. beta-glucuronidase reaction product export R406, periplasmatic (R406tepp)
   R406 [cytosol] -> R406 [periplasm]

915. R406 diffusion extracellular to periplasm (R406tex)
   R406 [extracellular space] <-> R406 [periplasm]

916. Glucuronide R529 diffusion extracellular to periplasm (R529_GLCtex)
   Glucuronide R529 [extracellular space] <-> Glucuronide R529 [periplasm]

917. Glucuronate transport in via proton symport Glucuronide R529, periplasmatic (R529_GLCt2pp)
   H+ [periplasm] + Glucuronide R529 [periplasm] -> H+ [cytosol] + Glucuronide R529 [cytosol]

918. beta-glucuronidase reaction product export R529, periplasmatic (R529tepp)
   R529 [cytosol] -> R529 [periplasm]

919. R529 diffusion extracellular to periplasm (R529tex)
   R529 [extracellular space] <-> R529 [periplasm]

920. R788 (Fostamatinib) diffusion extracellular to periplasm (R788tex)
   R788 (Fostamatinib) [extracellular space] <-> R788 (Fostamatinib) [periplasm]

921. regorafenib-N-?î?Ö-glucuronide diffusion extracellular to periplasm (REGFNB_GLCtex)
   regorafenib-N-ß-glucuronide [extracellular space] <-> regorafenib-N-ß-glucuronide [periplasm]

922. Glucuronate transport in via proton symport regorafenib-glucuronide, periplasmatic (REGFNB_GLCt2pp)
   H+ [periplasm] + regorafenib-N-ß-glucuronide [periplasm] -> H+ [cytosol] + regorafenib-N-ß-glucuronide [cytosol]

923. beta-glucuronidase reaction product export regorafenib, periplasmatic (REGFNBtepp)
   Regorafenib [cytosol] -> Regorafenib [periplasm]

924. Regorafenib diffusion extracellular to periplasm (REGFNBtex)
   Regorafenib [extracellular space] <-> Regorafenib [periplasm]

925. Repaglinide Acyl-Beta-D-Glucuronide diffusion extracellular to periplasm (REP_GLCtex)
   Repaglinide Acyl-Beta-D-Glucuronide [extracellular space] <-> Repaglinide Acyl-Beta-D-Glucuronide [periplasm]

926. Glucuronate transport in via proton symport Repaglinide Acyl-Beta-D-Glucuronide, periplasmatic (REP_GLCt2pp)
   H+ [periplasm] + Repaglinide Acyl-Beta-D-Glucuronide [periplasm] -> H+ [cytosol] + Repaglinide Acyl-Beta-D-Glucuronide [cytosol]

927. beta-glucuronidase reaction product export Repaglinide, periplasmatic (REPtepp)
   Repaglinide [cytosol] -> Repaglinide [periplasm]

928. Repaglinide diffusion extracellular to periplasm (REPtex)
   Repaglinide [extracellular space] <-> Repaglinide [periplasm]

929. Riboflavin diffusion extracellular to periplasm (RIBFLVtex)
   Riboflavin [extracellular space] <-> Riboflavin [periplasm]

930. riboflavin transport in via proton symport reversible, periplasmatic (RIBFLVt2rpp)
   H+ [periplasm] + Riboflavin [periplasm] <-> H+ [cytosol] + Riboflavin [cytosol]

931. D-ribose diffusion extracellular to periplasm (RIB_Dtex)
   D-ribose [extracellular space] <-> D-ribose [periplasm]

932. D-ribose transport via ABC system, periplasmatic (RIBabcpp), EC 3.6.3.17
   ATP [cytosol] + H2O [cytosol] + D-ribose [periplasm] -> ADP [cytosol] + H+ [cytosol] + phosphate [cytosol] + D-ribose [cytosol]

933. D-ribose transport out via ABC system, periplasmatic (RIBABCtepp)
   ATP [cytosol] + H2O [cytosol] + D-ribose [cytosol] -> ADP [cytosol] + H+ [cytosol] + phosphate [cytosol] + D-ribose [periplasm]

934. L-Rhamnose diffusion extracellular to periplasm (RMNtex)
   L-Rhamnose [extracellular space] <-> L-Rhamnose [periplasm]

935. L-rhamnose transport via proton symport, periplasmatic (RMNt2pp)
   H+ [periplasm] + L-Rhamnose [periplasm] <-> H+ [cytosol] + L-Rhamnose [cytosol]

936. SKF 104557 Carbamyl Glucuronide diffusion extracellular to periplasm (RPN_104557_CB_GLCtex)
   SKF 104557 Carbamyl Glucuronide [extracellular space] <-> SKF 104557 Carbamyl Glucuronide [periplasm]

937. Glucuronate transport in via proton symport SKF 104557 Carbamyl Glucuronide, periplasmatic (RPN_104557_CB_GLCt2pp)
   H+ [periplasm] + SKF 104557 Carbamyl Glucuronide [periplasm] -> H+ [cytosol] + SKF 104557 Carbamyl Glucuronide [cytosol]

938. beta-glucuronidase reaction product export SKF 104557  (N-Despropyl Ropinirole), periplasmatic (RPN_104557tepp)
   SKF 104557 (N-Despropyl Ropinirole) [cytosol] -> SKF 104557 (N-Despropyl Ropinirole) [periplasm]

939. SKF 104557  (N-Despropyl Ropinirole) diffusion extracellular to periplasm (RPN_104557tex)
   SKF 104557 (N-Despropyl Ropinirole) [extracellular space] <-> SKF 104557 (N-Despropyl Ropinirole) [periplasm]

940. SKF 96990 Glucuronide diffusion extracellular to periplasm (RPN_96990_GLCtex)
   SKF 96990 Glucuronide [extracellular space] <-> SKF 96990 Glucuronide [periplasm]

941. Glucuronate transport in via proton symport SKF 96990 Glucuronide, periplasmatic (RPN_96990_GLCt2pp)
   H+ [periplasm] + SKF 96990 Glucuronide [periplasm] -> H+ [cytosol] + SKF 96990 Glucuronide [cytosol]

942. beta-glucuronidase reaction product export SKF 96990, periplasmatic (RPN_96990tepp)
   SKF 96990 [cytosol] -> SKF 96990 [periplasm]

943. SKF 96990 diffusion extracellular to periplasm (RPN_96990tex)
   SKF 96990 [extracellular space] <-> SKF 96990 [periplasm]

944. SKF 89124 Glucuronide diffusion extracellular to periplasm (RPN_OH_GLCtex)
   SKF 89124 Glucuronide [extracellular space] <-> SKF 89124 Glucuronide [periplasm]

945. Glucuronate transport in via proton symport SKF 89124 Glucuronide, periplasmatic (RPN_OH_GLCt2pp)
   H+ [periplasm] + SKF 89124 Glucuronide [periplasm] -> H+ [cytosol] + SKF 89124 Glucuronide [cytosol]

946. beta-glucuronidase reaction product export Hydroxy Ropinirole, periplasmatic (RPN_OHtepp)
   Hydroxy Ropinirole [cytosol] -> Hydroxy Ropinirole [periplasm]

947. Hydroxy Ropinirole diffusion extracellular to periplasm (RPN_OHtex)
   Hydroxy Ropinirole [extracellular space] <-> Hydroxy Ropinirole [periplasm]

948. rosuvastatin-glucuronide diffusion extracellular to periplasm (RSVGLUCtex)
   rosuvastatin-glucuronide [extracellular space] <-> rosuvastatin-glucuronide [periplasm]

949. Glucuronate transport in via proton symport rosuvastatin-glucuronide, periplasmatic (RSVGLUCt2pp)
   H+ [periplasm] + rosuvastatin-glucuronide [periplasm] -> H+ [cytosol] + rosuvastatin-glucuronide [cytosol]

950. beta-glucuronidase reaction product export rosuvastatin, periplasmatic (RSVtepp)
   rosuvastatin [cytosol] -> rosuvastatin [periplasm]

951. rosuvastatin diffusion extracellular to periplasm (RSVtex)
   rosuvastatin [extracellular space] <-> rosuvastatin [periplasm]

952. R-6-Hydroxywarfarin Glucuronate diffusion extracellular to periplasm (R_6OH_WARF_GLCtex)
   R-6-Hydroxywarfarin Glucuronate [extracellular space] <-> R-6-Hydroxywarfarin Glucuronate [periplasm]

953. Glucuronate transport in via proton symport R-6-Hydroxywarfarin Glucuronate, periplasmatic (R_6OH_WARF_GLCt2pp)
   R-6-Hydroxywarfarin Glucuronate [periplasm] + H+ [periplasm] -> R-6-Hydroxywarfarin Glucuronate [cytosol] + H+ [cytosol]

954. beta-glucuronidase reaction product export R-6-Hydroxywarfarin, periplasmatic (R_6OH_WARFtepp)
   R-6-Hydroxywarfarin [cytosol] -> R-6-Hydroxywarfarin [periplasm]

955. R-6-Hydroxywarfarin diffusion extracellular to periplasm (R_6OH_WARFtex)
   R-6-Hydroxywarfarin [extracellular space] <-> R-6-Hydroxywarfarin [periplasm]

956. R-7-Hydroxy Warfarin Glucuronate diffusion extracellular to periplasm (R_7OH_WARF_GLCtex)
   R-7-Hydroxy Warfarin Glucuronate [extracellular space] <-> R-7-Hydroxy Warfarin Glucuronate [periplasm]

957. Glucuronate transport in via proton symport R-7-Hydroxy Warfarin Glucuronate, periplasmatic (R_7OH_WARF_GLCt2pp)
   R-7-Hydroxy Warfarin Glucuronate [periplasm] + H+ [periplasm] -> R-7-Hydroxy Warfarin Glucuronate [cytosol] + H+ [cytosol]

958. beta-glucuronidase reaction product export R-7-Hydroxywarfarin, periplasmatic (R_7OH_WARFtepp)
   R-7-Hydroxywarfarin [cytosol] -> R-7-Hydroxywarfarin [periplasm]

959. R-7-Hydroxywarfarin diffusion extracellular to periplasm (R_7OH_WARFtex)
   R-7-Hydroxywarfarin [extracellular space] <-> R-7-Hydroxywarfarin [periplasm]

960. R-8-Hydroxywarfarin Glucuronate diffusion extracellular to periplasm (R_8OH_WARF_GLCtex)
   R-8-Hydroxywarfarin Glucuronate [extracellular space] <-> R-8-Hydroxywarfarin Glucuronate [periplasm]

961. Glucuronate transport in via proton symport R-8-Hydroxywarfarin Glucuronate, periplasmatic (R_8OH_WARF_GLCt2pp)
   R-8-Hydroxywarfarin Glucuronate [periplasm] + H+ [periplasm] -> R-8-Hydroxywarfarin Glucuronate [cytosol] + H+ [cytosol]

962. beta-glucuronidase reaction product export R-8-Hydroxywarfarin, periplasmatic (R_8OH_WARFtepp)
   R-8-Hydroxywarfarin [cytosol] -> R-8-Hydroxywarfarin [periplasm]

963. R-8-Hydroxywarfarin diffusion extracellular to periplasm (R_8OH_WARFtex)
   R-8-Hydroxywarfarin [extracellular space] <-> R-8-Hydroxywarfarin [periplasm]

964. Salicin diffusion extracellular to periplasm (SALCNtex)
   Salicin [extracellular space] <-> Salicin [periplasm]

965. salicin transport via PEP:Pyr PTS, periplasmatic (SALCptspp)
   Phosphoenolpyruvate [cytosol] + Salicin [periplasm] -> Pyruvate [cytosol] + Salicin 6-phosphate [cytosol]

966. D-glucitol diffusion extracellular to periplasm (SBT_Dtex)
   D-glucitol [extracellular space] <-> D-glucitol [periplasm]

967. D sorbitol transport via PEPPyr PTS, periplasmatic (SBTptspp)
   Phosphoenolpyruvate [cytosol] + D-glucitol [periplasm] -> Pyruvate [cytosol] + D-Sorbitol 6-phosphate [cytosol]

968. beta-glucuronidase reaction product export Sb-611855 (Intermediate Of M3), periplasmatic (SB_611855tepp)
   Sb-611855 (Intermediate Of M3) [cytosol] -> Sb-611855 (Intermediate Of M3) [periplasm]

969. Sb-611855 (Intermediate Of M3) diffusion extracellular to periplasm (SB_611855tex)
   Sb-611855 (Intermediate Of M3) [extracellular space] <-> Sb-611855 (Intermediate Of M3) [periplasm]

970. beta-glucuronidase reaction product export Sb_Y (Intermediate Of M4), periplasmatic (SB_Ytepp)
   Sb_Y (Intermediate Of M4) [cytosol] -> Sb_Y (Intermediate Of M4) [periplasm]

971. Sb_Y (Intermediate Of M4) diffusion extracellular to periplasm (SB_Ytex)
   Sb_Y (Intermediate Of M4) [extracellular space] <-> Sb_Y (Intermediate Of M4) [periplasm]

972. SCH 488128 diffusion extracellular to periplasm (SCH_488128tex)
   SCH 488128 [extracellular space] <-> SCH 488128 [periplasm]

973. Glucuronate transport in via proton symport SCH 488128, periplasmatic (SCH_488128t2pp)
   H+ [periplasm] + SCH 488128 [periplasm] -> H+ [cytosol] + SCH 488128 [cytosol]

974. SCH 57871 Glucuronide diffusion extracellular to periplasm (SCH_57871_GLCtex)
   SCH 57871 Glucuronide [extracellular space] <-> SCH 57871 Glucuronide [periplasm]